histamine degradation in an organism or community that the file does not name
Subsystem of L_lactis_NZ9000 (DriesClose/Validation-PaRMMoSaHN), a genome-scale metabolic model of an organism or community that the file does not name. It holds 25 reactions and 2 genes.

1. 2,5-dioxopentanoate:NADP+ 5-oxidoreductase, EC 1.2.1.3, 1.1.1.70
   H2O + NADP + 2,5-Dioxopentanoate <=> 2 H+ + 2-Oxoglutarate + NADPH  (cytosol)
   Genes: KDHFCO_12640
   KEGG R00264; MetaNetX MNXR106443

2. Acetaldehyde:NAD+ oxidoreductase, EC 1.2.1.3, 1.1.1.70
   H2O + NAD + Acetaldehyde => 2 H+ + NADH + Acetate  (cytosol)
   Genes: KDHFCO_12640
   KEGG R00710; MetaNetX MNXR95749

3. 3-aminopropanal:NAD+ oxidoreductase, EC 1.2.1.3, 1.1.1.70
   2 H+ + NADH + beta-Alanine <=> H2O + NAD + 3-Aminopropanal  (cytosol)
   Genes: KDHFCO_12640
   KEGG R00904; MetaNetX MNXR95748

4. D-Glyceraldehyde:NAD+ oxidoreductase, EC 1.2.1.3, 1.1.1.70
   H2O + NAD + D-Glyceraldehyde => 2 H+ + NADH + Glycerate  (cytosol)
   Genes: KDHFCO_12640
   KEGG R01752; MetaNetX MNXR100310

5. 4-Aminobutyraldehyde:NAD+ oxidoreductase, EC 1.2.1.3, 1.1.1.70
   H2O + NADP + 4-Aminobutanal => 2 H+ + NADPH + GABA  (cytosol)
   Genes: KDHFCO_12640
   KEGG R01986; MetaNetX MNXR94991

6. Tryptamine:oxygen oxidoreductase(deaminating)(flavin-containing), EC 1.4.3.4, 1.4.3.9
   H2O + O2 + Tryptamine => NH3 + H2O2 + Indoleacetaldehyde  (cytosol)
   Genes: KDHFCO_01795
   KEGG R02173; MetaNetX MNXR104952

7. Indole-3-acetaldehyde:NAD+ oxidoreductase, EC 1.2.1.3, 1.1.1.70
   H2O + NAD + Indoleacetaldehyde <=> 2 H+ + NADH + Indoleacetate  (cytosol)
   Genes: KDHFCO_12640
   KEGG R02678; MetaNetX MNXR95744

8. 4-aminobutanal:NAD+ 1-oxidoreductase, EC 1.2.1.3, 1.1.1.70
   H2O + NAD + 4-Aminobutanal => 2 H+ + NADH + GABA  (cytosol)
   Genes: KDHFCO_12640
   KEGG R02549; MetaNetX MNXR95191

9. 2-Propyn-1-al:NAD+ oxidoreductase, EC 1.2.1.3, 1.1.1.70
   H2O + NAD + 2-Propyn-1-al <=> 2 H+ + NADH + Propynoate  (cytosol)
   Genes: KDHFCO_12640
   KEGG R02940; MetaNetX MNXR107839

10. D-Glucuronolactone:NAD+ oxidoreductase, EC 1.2.1.3, 1.1.1.70
   2 H2O + NAD + Glucurone => 3 H+ + NADH + D-Glucarate  (cytosol)
   Genes: KDHFCO_12640
   KEGG R02957; MetaNetX MNXR95753

11. 4-Trimethylammoniobutanal:NAD+ 1-oxidoreductase, EC 1.2.1.3, 1.1.1.70
   H2O + NAD + 4-Trimethylammoniobutanal <=> 2 H+ + NADH + gamma-butyrobetaine  (cytosol)
   Genes: KDHFCO_12640
   KEGG R03283; MetaNetX MNXR108074

12. 3,4-Dihydroxyphenylacetaldehyde:NAD+ oxidoreductase, EC 1.2.1.3, 1.1.1.70
   H2O + NAD + Protocatechuatealdehyde <=> 2 H+ + NADH + Homoprotocatechuate  (cytosol)
   Genes: KDHFCO_12640
   KEGG R03300; MetaNetX MNXR94831

13. (S)-Methylmalonate semialdehyde:NAD+ oxidoreductase, EC 1.2.1.3, 1.1.1.70
   H2O + NAD + 3-Oxo-2-methylpropanoate <=> 2 H+ + NADH + Methylmalonate  (cytosol)
   Genes: KDHFCO_12640

14. Imidazole acetaldehyde:NAD+ oxidoreductase, EC 1.2.1.3, 1.1.1.70
   H2O + NAD + Imidazole acetaldehyde <=> 2 H+ + NADH + 4-Imidazoleacetate  (cytosol)
   Genes: KDHFCO_12640
   KEGG R04065; MetaNetX MNXR95745

15. 3alpha,7alpha-Dihydroxy-5beta-cholestan-26-al:NAD+ oxidoreductase, EC 1.2.1.3, 1.1.1.70
   H2O + NAD + 3alpha,7alpha-Dihydroxy-5beta-cholestan-26-al <=> 2 H+ + NADH + 3alpha,7alpha-Dihydroxy-5beta-cholestanate  (cytosol)
   Genes: KDHFCO_12640
   KEGG R04506; MetaNetX MNXR108934

16. 3,4-Dihydroxymandelaldehyde:NAD+ oxidoreductase, EC 1.2.1.3, 1.1.1.70
   H2O + NAD + 3,4-Dihydroxymandelaldehyde <=> 2 H+ + NADH + Dihydroxymandelic acid  (cytosol)
   Genes: KDHFCO_12640
   KEGG R04882; MetaNetX MNXR109188

17. 3-Methoxy-4-hydroxyphenylglycolaldehyde:NAD+ oxidoreductase, EC 1.2.1.3, 1.1.1.70
   H2O + NAD + 3-Methoxy-4-hydroxyphenylglycolaldehyde <=> 2 H+ + NADH + Vanillylmandelic acid  (cytosol)
   Genes: KDHFCO_12640
   KEGG R04891; MetaNetX MNXR109196

18. 5-Hydroxyindoleacetaldehyde:NAD+ oxidoreductase, EC 1.2.1.3, 1.1.1.70
   H2O + NAD + 5-Hydroxyindoleacetaldehyde <=> 2 H+ + NADH + 5-Hydroxyindoleacetate  (cytosol)
   Genes: KDHFCO_12640
   KEGG R04903; MetaNetX MNXR109205

19. N4-Acetylaminobutanal:NAD+ oxidoreductase, EC 1.2.1.3, 1.1.1.70
   H2O + NAD + N4-Acetylaminobutanal <=> 2 H+ + NADH + 4-Acetamidobutanoate  (cytosol)
   Genes: KDHFCO_12640
   KEGG R05050; MetaNetX MNXR101805

20. Chloroacetaldehyde:NAD+ oxidoreductase, EC 1.2.1.3, 1.1.1.70
   H2O + NAD + 2-Chloroethanal <=> 2 H+ + NADH + Chloroacetic acid  (cytosol)
   Genes: KDHFCO_12640
   KEGG R05286; MetaNetX MNXR109457

21. Aldehyde:NAD+ oxidoreductase, EC 1.2.1.3, 1.1.1.70
   H2O + NAD + Perillaldehyde <=> 2 H+ + NADH + Perillic acid  (cytosol)
   Genes: KDHFCO_12640
   KEGG R06366; MetaNetX MNXR110183

22. 1-octanal dehydrogenase (NAD+), EC 1.2.1.3, 1.1.1.70
   H2O + NAD + octanal <=> 2 H+ + NADH + octanoate  (cytosol)
   Genes: KDHFCO_12640
   MetaNetX MNXR95760

23. fatty aldehyde dehydrogenase, EC 1.2.1.3, 1.1.1.70
   H2O + NAD + 1-Octanal <=> 2 H+ + NADH + octanoate  (cytosol)
   Genes: KDHFCO_12640

24. 3-Butyn-1-al:NAD+ oxidoreductase, EC 1.2.1.3, 1.1.1.70
   H2O + NAD + 3-Butyn-1-al <=> 2 H+ + NADH + 3-Butynoate  (cytosol)
   Genes: KDHFCO_12640

25. ALDEHYDE DEHYDROGENASE, EC 1.2.1.3, 1.1.1.70
   H2O + NAD + 2-Oxopropanal => 2 H+ + Pyruvate + NADH  (cytosol)
   Genes: KDHFCO_12640

Genes: KDHFCO_12640, KDHFCO_01795